One subsystem of GCA_042849935.1 (dienerlab/2026_strain_course), a genome-scale metabolic model of an organism or community that the file does not name: 3 reactions and 2 genes.

- Glucose-1-phosphate + TTP <-> PPi + dTDPglucose in the cytosol. dTTP:alpha-D-glucose-1-phosphate thymidylyltransferase (EC 2.7.7.24), encoded by BAABZL010000001_1_677.
- dTDPglucose -> H2O + dTDP-4-oxo-6-deoxy-D-glucose in the cytosol. dTDPglucose 4,6-hydro-lyase (EC 4.2.1.46), encoded by BAABZL010000001_1_678.
- dTDP-4-oxo-6-deoxy-D-glucose <-> dTDP-4-oxo-L-rhamnose in the cytosol. dTDP-4-dehydro-6-deoxy-D-glucose 3,5-epimerase (EC 5.1.3.13), no gene assigned.

Subsystem: dTDP-L-daunosamine biosynthesis